Propanoate metabolism in Ligilactobacillus salivarius
Subsystem of Lactobacillus salivarius strain AH43348 (Tjmoutinho/Lactobacillus), a genome-scale metabolic model of Ligilactobacillus salivarius. It holds 8 reactions and 10 genes.
The model file names no subsystems; reactions are grouped by the subsystem or pathway that their identifiers have in BiGG, VMH, KEGG or MetaCyc, so a group may be only a fragment of its pathway.

reaction | equation | compartment | EC | gene rule | PMID
rxn00678_c: (S)-2-Methyl-3-oxopropanoyl-CoA:pyruvate carboxyltransferase | Pyruvate + D-methylmalonyl-CoA <-> Oxaloacetate + Propionyl-CoA | cytosol | 2.1.3.1 | 1624__SBML_DOTDSBML_DOT__peg_._1404 | -
rxn00258_c: Malonyl-CoA:pyruvate carboxytransferase | Pyruvate + Malonyl-CoA <-> Acetyl-CoA + Oxaloacetate | cytosol | 2.1.3.1 | 1624__SBML_DOTDSBML_DOT__peg_._1404 | -
rxn04794_c: propanoyl-CoA:formate C-propanoyltransferase | CoA + 2-Oxobutyrate <-> Formate + Propionyl-CoA | cytosol | 2.3.1.-, 2.3.1.54 | 1624__SBML_DOTDSBML_DOT__peg_._1926 | -
rxn00670_c: propanoyl-CoA:phosphate propanoyltransferase | Phosphate + Propionyl-CoA <-> CoA + Propionyl phosphate | cytosol | 2.3.1.-, 2.3.1.222, 2.3.1.8 | 1624__SBML_DOTDSBML_DOT__peg_._831 | -
rxn00985_c: ATP:propanoate phosphotransferase | ATP + Propionate <-> ADP + Propionyl phosphate | cytosol | 2.7.2.1, 2.7.2.15 | 1624__SBML_DOTDSBML_DOT__peg_._1005 or 1624__SBML_DOTDSBML_DOT__peg_._793 | -
rxn00532_c: 3-oxopropanoate:NADP+ oxidoreductase (CoA-malonylating) | NADP + CoA + 3-Oxopropanoate <-> NADPH + H+ + Malonyl-CoA | cytosol | 1.2.1.-, 1.2.1.18, 1.2.1.75 | 1624__SBML_DOTDSBML_DOT__peg_._2039 | -
rxn01995_c: (S)-Methylmalonyl-CoA hydrolase | H2O + D-methylmalonyl-CoA <-> CoA + H+ + Methylmalonate | cytosol | 3.1.2.17 | 1624__SBML_DOTDSBML_DOT__peg_._1588 | -
rxn00741_c: 2-Hydroxybutyrate:NAD+ oxidoreductase | NAD + 2-Hydroxybutyrate <-> NADH + H+ + 2-Oxobutyrate | cytosol | 1.1.1.27 | 1624__SBML_DOTDSBML_DOT__peg_._1178 or 1624__SBML_DOTDSBML_DOT__peg_._1458 or 1624__SBML_DOTDSBML_DOT__peg_._307 | -